One subsystem of AGORA2 Salmonella enterica subsp enterica serovar Enteritidis str 561362 1 1, a genome-scale metabolic model of Salmonella enterica subsp enterica serovar Enteritidis str 561362 1 1, version 2.01: 4 reactions and 3 genes.

1. Aminobutyraldehyde Dehydrogenase, EC 1.2.1.-, 1.2.1.19, 1.2.1.3
   4-Aminobutanal + H2O + NAD+ → 4-Aminobutanoate + 2 H+ + NADH  (cytosol)
   Genes: SEEE6211_RS36350 or SEEE6211_RS41400

2. 4-Aminobutyraldehyde:nad[c]+ oxidoreductase, EC 1.2.1.3
   4-Aminobutanal + H2O + NADP+ ⇌ 4-Aminobutanoate + 2 H+ + NADPH  (cytosol)
   Genes: SEEE6211_RS36350

3. Aspartate 1-Decarboxylase, EC 4.1.1.11, 4.1.1.15
   L-aspartate + H+ → beta-alanine + CO2  (cytosol)
   Genes: 984217.3.322.peg

4. Beta-Aminopropion Aldehyde:NAD+ Oxidoreductase
   beta-Aminopropion aldehyde + H2O + NAD+ → beta-alanine + 2 H+ + NADH  (cytosol)
   Genes: SEEE6211_RS36350

Genes: SEEE6211_RS36350, SEEE6211_RS41400, 984217.3.322.peg

Subsystem: Beta-alanine metabolism